Organism: Homo sapiens
Category: Metabolic

Summary:
A triglyceride (TG, triacylglycerol, TAG, or triacylglyceride) is an ester derived from glycerol and three fatty acids. Triglycerides are the main constituents of body fat in humans and other animals, as well as vegetable fat. They are also present in the blood to enable the bidirectional transference of adipose fat and blood glucose from the liver, and are a major component of human skin oils. (Wikipedia) De novo biosynthesis of triglycerides is also known as the phosphatidic acid pathway, and it is mainly associated with the liver and adipose tissue. All membrane-localized enzymes are coloured dark green in the image. First, dihydroxyacetone phosphate (or glycerone phosphate) from glycolysis is used by the cytosolic enzyme glycerol-3-phosphate dehydrogenase [NAD(+)] to synthesize sn-glycerol 3-phosphate. Second, the mitochondrial outer membrane enzyme glycerol-3-phosphate acyltransferase esterifies an acyl-group to the sn-1 position of sn-glycerol 3-phosphate to form 1-acyl-sn-glycerol 3-phosphate (lysophosphatidic acid or LPA). The next three steps are localized to the endoplasmic reticulum membrane. The enzyme 1-acyl-sn-glycerol-3-phosphate acyltransferase converts LPA into phosphatidic acid (1,2-diacyl-sn-glycerol 3-phosphate) by esterifying an acyl-group to the sn-2 position of the glycerol backbone. Next, magnesium-dependent phosphatidate phosphatase catalyzes the conversion of phosphatidic acid into diacylglycerol. Last, the enzyme diacylglycerol O-acyltransferase synthesizes triacylglycerol from diacylglycerol and a fatty acyl-CoA.

Proteins:
Glycerol-3-phosphate acyltransferase 1, mitochondrial (GPAM, Q9HCL2); Glycerol-3-phosphate dehydrogenase [NAD(+)], cytoplasmic (GPD1, P21695); 1-acyl-sn-glycerol-3-phosphate acyltransferase alpha (AGPAT1, Q99943); Diacylglycerol O-acyltransferase 1 (DGAT1, O75907); Phosphatidate phosphatase LPIN1 (LPIN1, Q14693)

Metabolites:
Coenzyme A; DG(24:0/20:3(5Z,8Z,11Z)/0:0); Dihydroxyacetone phosphate; Glycerol 3-phosphate; Hydrogen Ion; LPA(24:0/0:0); Meadoyl-CoA; NAD; NADH; PA(24:0/20:3(5Z,8Z,11Z)); Palmitoleyl-CoA; Phosphate; TG(24:0/20:3(5Z,8Z,11Z)/16:1(9Z)); Tetracosanoyl-CoA; Water

Reactions and transport:
1. NADH + Dihydroxyacetone phosphate + Hydrogen Ion => NAD + Glycerol 3-phosphate; catalyst: Glycerol-3-phosphate dehydrogenase [NAD(+)], cytoplasmic (GPD1)
2. Tetracosanoyl-CoA + Glycerol 3-phosphate => Coenzyme A + LPA(24:0/0:0); catalyst: Glycerol-3-phosphate acyltransferase 1, mitochondrial (GPAM)
3. LPA(24:0/0:0) + Meadoyl-CoA => Coenzyme A + PA(24:0/20:3(5Z,8Z,11Z)); catalyst: 1-acyl-sn-glycerol-3-phosphate acyltransferase alpha (AGPAT1)
4. Water + PA(24:0/20:3(5Z,8Z,11Z)) => DG(24:0/20:3(5Z,8Z,11Z)/0:0) + Phosphate; catalyst: Phosphatidate phosphatase LPIN1 (LPIN1)
5. DG(24:0/20:3(5Z,8Z,11Z)/0:0) + Palmitoleyl-CoA => Coenzyme A + TG(24:0/20:3(5Z,8Z,11Z)/16:1(9Z)); catalyst: Diacylglycerol O-acyltransferase 1 (DGAT1)

Linked pathways:
Glycolysis via Dihydroxyacetone phosphate

References:
PMID 18238778, PMID 21873652, PMID 16214399, PMID 8944226, PMID 24549054, PMID 7772607, PMID 14702039, PMID 17974005

Pathway: De Novo Triacylglycerol Biosynthesis TG(24:0/20:3(5Z,8Z,11Z)/16:1(9Z)) (SMP0020326, PW021201)